# ABC transporters - Marinobacter sp. BSs20148
KEGG pathway mbs02010
Organism: Marinobacter sp. BSs20148 (Prokaryotes > Bacteria > other Gammaproteobacteria > Marinobacter)
Genes are placed on KEGG's reference pathway by orthology. The organism may not use every step.
Class: Environmental Information Processing > Membrane transport

[Interactions and regulation (reference wiring, genes placed by orthology)]
- Key: -> activation, -| inhibition, => induced expression, =| repressed expression, --- binding, -+- dissociation, ..> indirect effect, -/- lost interaction, ... state change.
- Sulfate/Thiosulfate is linked to the complex of cysW + cysU + cysP (relation type not given)
- Orthophosphate is linked to the complex of pstB + yqgI + yqgH + sphX (relation type not given)
- Tungstate is linked to the complex of yxeO + cysU + MRBBS_3423 [tupA] (relation type not given)
- Nitrate/Nitrite/Cyanate is linked to the complex of cmpD + nrtB + nrtA (relation type not given)
- L-Glutamine is linked to the complex of glnQ + glnP + glnH (relation type not given)
- Orthophosphoric monoester is linked to the complex of phnC2/phnC/phnC1 + phnE/ptxC + phnD/ptxB (relation type not given)
- Taurine is linked to the complex of tauC + tauA (relation type not given)
- Alkanesulfonate is linked to MRBBS_3265 [ssuB] (relation type not given)
- Spermidine/Putrescine is linked to the complex of potA + potB + potI/potC + potD-A/potD/nspS (relation type not given)
- Thiamine is linked to the complex of thiQ + thiP + thiB (relation type not given)
- Fe3+ is linked to the complex of fbpC2 + fbpB2/fbpB + idiA/MRBBS_3413 [afuA] (relation type not given)
- Molybdate is linked to the complex of modC + modB + modA (relation type not given)
- L-Amino acid is linked to the complex of bztD + yhdY + yhdX + aapJ (relation type not given)
- Lipoprotein is linked to the complex of lolD + lolC (relation type not given)
- Putrescine is linked to the complex of potI + potG + potF + potH (relation type not given)
- L-Arginine/L-Ornithine is linked to the complex of nocP + hisQ + hisM + artI (relation type not given)
- S-Methyl-L-cysteine is linked to the complex of yecC + patM + patH (relation type not given)
- Lipopolysaccharide is linked to the complex of lptB + lptG + lptF (relation type not given)
- Heme is linked to the complex of ccmA + ccmB + ccmC (relation type not given)
- Betaine/Choline/L-Proline is linked to the complex of opuAA/proV + opuAB + MRBBS_3084 [proX]/MRBBS_3071 [proX] (relation type not given)
- Hydroxyproline is linked to the complex of fliY + glnP + glnQ (relation type not given)
- L-Valine/L-Leucine/L-Isoleucine is linked to the complex of rbsA1/livF + rbsA1/braF/livG + livM/rbsA1/braE + braD/livH + braC group (braC, MRBBS_2251 [livK], MRBBS_2963 [livK], MRBBS_0389 [livK], MRBBS_2590 [livK], MRBBS_1079 [livK]) (relation type not given)
- D-Methionine is linked to the complex of metN2 + metI + metQ (relation type not given)
- Urea is linked to the complex of livF + rbsA1/livG + livM/rbsA1 + livH + amiC (relation type not given)
- Phospholipid is linked to the complex of mkl/MRBBS_2691 [mlaF] + mlaE/MRBBS_1813 [mlaE] + ttg2D + MRBBS_1811 [mlaD]/MRBBS_2689 [mlaD] + MRBBS_2687 [mlaB] (relation type not given)
- Zinc cation is linked to the complex of znuC + znuB + znuA (relation type not given)
- Cobalt ion is linked to the complex of ecfT + MRBBS_1306 [cbiM] + MRBBS_1303 [cbiO] (relation type not given)
- Nickel is linked to the complex of ecfT + MRBBS_1306 [cbiM] + MRBBS_1303 [cbiO] + MRBBS_1307 [cbiK] (relation type not given)
- Glycerol is linked to the complex of ugpC + MRBBS_2413 [glpP] + MRBBS_2411 [glpV] + msmX (relation type not given)

[Genes]
- cysP (MRBBS_1857): Thiosulfate-binding protein [K02048]
- cysU (MRBBS_1856): Sulfate transport system permease protein CysT [K02046]
- cysW (MRBBS_1855): Sulfate transport system permease protein CysW [K02047]
- MRBBS_3423: hypothetical protein [K05772]
- cysU (MRBBS_3421): Sulfate transport system permease protein CysT [K05773]
- yxeO (MRBBS_3422): putative amino-acid import ATP-binding protein YxeO [K06857; EC 7.3.2.6]
- nrtA (MRBBS_2978): Nitrate transport protein NrtA [K15576]
- nrtB (MRBBS_2977): Nitrate transport permease protein nrtB [K15577]
- cmpD (MRBBS_2976): Bicarbonate transport ATP-binding protein CmpD [K15578; EC 7.3.2.4]
- tauA (MRBBS_3261): Taurine-binding periplasmic protein [K15551]
- tauC (MRBBS_3262): Taurine transport system permease protein tauC [K15552]
- MRBBS_3265: ABC-type nitrate/sulfonate/bicarbonate transport system ATPase component [K15555; EC 7.6.2.14]
- modA (MRBBS_3544): Molybdate-binding periplasmic protein [K02020]
- modB (MRBBS_3545): Molybdenum transport system permease protein modB [K02018]
- modC (MRBBS_3546): Molybdenum import ATP-binding protein ModC [K02017; EC 7.3.2.5]
- idiA (MRBBS_1642): Iron deficiency-induced protein A [K02012]
- MRBBS_3413: 2-aminoethylphosphonate ABC transporter substrate-binding protein [K02012]
- fbpB2 (MRBBS_1641): Fe(3+)-transport system permease protein fbpB 2 [K02011]
- fbpB (MRBBS_3411): Ferric transport system permease protein fbpB [K02011]
- fbpC2 (MRBBS_3412): Fe(3+) ions import ATP-binding protein FbpC 2 [K02010; EC 7.2.2.7]
- thiB (MRBBS_1816): Thiamine-binding periplasmic protein [K02064]
- thiP (MRBBS_1815): Thiamine transport system permease protein thiP [K02063]
- thiQ (MRBBS_1814): Thiamine import ATP-binding protein ThiQ [K02062; EC 7.6.2.15]
- potD-A (MRBBS_3037): Spermidine/putrescine-binding periplasmic protein 2 [K11069]
- potD (MRBBS_0287): Spermidine/putrescine-binding periplasmic protein [K11069]
- potD (MRBBS_0314): Spermidine/putrescine-binding periplasmic protein [K11069]
- nspS (MRBBS_0315): Norspermidine sensor [K11069]
- potI (MRBBS_3034): Putrescine transport system permease protein PotI [K11070]
- potC (MRBBS_0286): Spermidine/putrescine transport system permease protein PotC [K11070]
- potB (MRBBS_3035): Spermidine/putrescine transport system permease protein PotB [K11071]
- potB (MRBBS_0285): Spermidine/putrescine transport system permease protein PotB [K11071]
- potA (MRBBS_3036): Spermidine/putrescine import ATP-binding protein PotA [K11072; EC 7.6.2.11]
- potA (MRBBS_0284): Spermidine/putrescine import ATP-binding protein PotA [K11072; EC 7.6.2.11]
- potF (MRBBS_0397): Putrescine-binding periplasmic protein [K11073]
- potI (MRBBS_0394): Putrescine transport system permease protein PotI [K11074]
- potH (MRBBS_0395): Putrescine transport system permease protein PotH [K11075]
- potG (MRBBS_0396): Putrescine transport ATP-binding protein PotG [K11076; EC 7.6.2.16]
- MRBBS_3084: hypothetical protein [K02002]
- MRBBS_3071: hypothetical protein [K02002]
- opuAB (MRBBS_3085): Glycine betaine transport system permease protein opuAB [K02001]
- opuAB (MRBBS_1601): Glycine betaine transport system permease protein opuAB [K02001]
- opuAB (MRBBS_3073): Glycine betaine transport system permease protein opuAB [K02001]
- opuAA (MRBBS_3086): Glycine betaine transport ATP-binding protein OpuAA [K02000; EC 7.6.2.9]
- proV (MRBBS_1600): Glycine betaine/L-proline transport ATP-binding protein ProV [K02000; EC 7.6.2.9]
- opuAA (MRBBS_3072): Glycine betaine transport ATP-binding protein OpuAA [K02000; EC 7.6.2.9]
- ttg2D (MRBBS_2688): Toluene tolerance protein ttg2D [K07323]
- MRBBS_1811: hypothetical protein [K02067]
- MRBBS_2689: ABC-type transport system involved in resistance to organic solvents, periplasmic component [K02067]
- MRBBS_1813: ABC transporter, permease protein, putative [K02066]
- mlaE (MRBBS_2690): putative phospholipid ABC transporter permease protein mlaE [K02066]
- MRBBS_2687: hypothetical protein [K07122]
- mkl (MRBBS_1812): putative ribonucleotide transport ATP-binding protein mkl [K02065]
- MRBBS_2691: ABC-type transport system involved in resistance to organic solvents, ATPase component [K02065]
- MRBBS_2411: hypothetical protein [K17321]
- MRBBS_2413: ABC-type sugar transport system, permease components [K17322]
- ugpC (MRBBS_2415): sn-glycerol-3-phosphate import ATP-binding protein UgpC [K17324]
- msmX (MRBBS_2414): Maltodextrin import ATP-binding protein MsmX [K17325]
- sphX (MRBBS_3623): Protein sphX [K02040]
- yqgH (MRBBS_3622): putative ABC transporter permease protein yqgH [K02037]
- yqgI (MRBBS_3621): putative ABC transporter permease protein yqgI [K02038]
- pstB (MRBBS_3620): Phosphate import ATP-binding protein PstB [K02036; EC 7.3.2.1]
- phnD (MRBBS_1586): Phosphonates-binding periplasmic protein [K02044]
- ptxB (MRBBS_1614): putative phosphite transport system-binding protein ptxB [K02044]
- ptxB (MRBBS_1569): putative phosphite transport system-binding protein ptxB [K02044]
- phnE (MRBBS_1585): Putative phosphonates transport system permease protein phnE [K02042]
- phnE (MRBBS_1612): Putative phosphonates transport system permease protein phnE [K02042]
- ptxC (MRBBS_1566): Phosphite transport system permease protein ptxC [K02042]
- phnE (MRBBS_1567): Phosphate-import permease protein phnE [K02042]
- phnC2 (MRBBS_1587): Phosphonates import ATP-binding protein PhnC 2 [K02041; EC 7.3.2.2]
- phnC (MRBBS_1613): Phosphonates import ATP-binding protein PhnC [K02041; EC 7.3.2.2]
- phnC1 (MRBBS_1568): Phosphonates import ATP-binding protein PhnC 1 [K02041; EC 7.3.2.2]
- glnH (MRBBS_3101): Glutamine-binding periplasmic protein [K10036]
- glnP (MRBBS_3102): Glutamine transport system permease protein glnP [K10037]
- glnQ (MRBBS_3103): Glutamine transport ATP-binding protein GlnQ [K10038; EC 7.4.2.1]
- aapJ (MRBBS_1952): General L-amino acid-binding periplasmic protein AapJ [K09969]
- yhdX (MRBBS_1953): Putative amino-acid ABC transporter permease protein yhdX [K09970]
- yhdY (MRBBS_1954): Inner membrane amino-acid ABC transporter permease protein yhdY [K09971]
- bztD (MRBBS_1955): Glutamate/glutamine/aspartate/asparagine transport ATP-binding protein BztD [K09972; EC 7.4.2.1]
- patH (MRBBS_2545): Putative amino-acid ABC transporter-binding protein patH [K16961]
- patM (MRBBS_2544): putative amino-acid ABC transporter permease protein patM [K16962]
- yecC (MRBBS_2543): putative amino-acid ABC transporter ATP-binding protein YecC [K16963]
- artI (MRBBS_3280): Putative ABC transporter arginine-binding protein 2 [K10022]
- hisM (MRBBS_3282): Histidine transport system permease protein hisM [K10023]
- hisQ (MRBBS_3281): Histidine transport system permease protein hisQ [K10024]
- nocP (MRBBS_3279): Nopaline permease ATP-binding protein P [K10025; EC 7.4.2.1]
- fliY (MRBBS_2914): Cystine-binding periplasmic protein [K23061]
- glnP (MRBBS_2913): Glutamine transport system permease protein glnP [K23062]
- glnP (MRBBS_2912): Glutamine transport system permease protein glnP [K23063]
- glnQ (MRBBS_2911): Glutamine transport ATP-binding protein GlnQ [K23064; EC 7.4.2.1]
- MRBBS_2251: Extracellular ligand-binding receptor [K01999]
- braC (MRBBS_3312): Leucine-, isoleucine-, valine-, threonine-, and alanine-binding protein [K01999]
- braC (MRBBS_3324): Leucine-, isoleucine-, valine-, threonine-, and alanine-binding protein [K01999]
- MRBBS_2963: extracellular ligand-binding receptor [K01999]
- braC (MRBBS_0388): Leucine-, isoleucine-, valine-, threonine-, and alanine-binding protein [K01999]
- MRBBS_0389: Extracellular ligand-binding receptor [K01999]
- MRBBS_2590: ABC-type branched-chain amino acid transport systems, periplasmic component [K01999]
- braC (MRBBS_0078): Leucine-, isoleucine-, valine-, threonine-, and alanine-binding protein [K01999]
- MRBBS_1079: Leu/Ile/Val-binding protein family [K01999]
- braD (MRBBS_2250): High-affinity branched-chain amino acid transport system permease protein BraD [K01997]
- livH (MRBBS_3311): High-affinity branched-chain amino acid transport system permease protein livH [K01997]
- livH (MRBBS_3325): High-affinity branched-chain amino acid transport system permease protein livH [K01997]
- braD (MRBBS_2589): High-affinity branched-chain amino acid transport system permease protein BraD [K01997]
- livH (MRBBS_2962): High-affinity branched-chain amino acid transport system permease protein livH [K01997]
- braD (MRBBS_0387): High-affinity branched-chain amino acid transport system permease protein BraD [K01997]
- braD (MRBBS_0079): High-affinity branched-chain amino acid transport system permease protein BraD [K01997]
- braD (MRBBS_1080): High-affinity branched-chain amino acid transport system permease protein BraD [K01997]
- livM (MRBBS_0386): High-affinity branched-chain amino acid transport system permease protein livM [K01998]
- rbsA1 (MRBBS_2961): Ribose import ATP-binding protein RbsA 1 [K01995, K01996, K01998]
- braE (MRBBS_2249): High-affinity branched-chain amino acid transport system permease protein BraE [K01998]
- livM (MRBBS_3310): High-affinity branched-chain amino acid transport system permease protein livM [K01998]
- braE (MRBBS_3326): High-affinity branched-chain amino acid transport system permease protein BraE [K01998]
- braE (MRBBS_2588): High-affinity branched-chain amino acid transport system permease protein BraE [K01998]
- livM (MRBBS_1081): High-affinity branched-chain amino acid transport system permease protein livM [K01998]
- braF (MRBBS_2248): High-affinity branched-chain amino acid transport ATP-binding protein BraF [K01995]
- braF (MRBBS_3309): High-affinity branched-chain amino acid transport ATP-binding protein BraF [K01995]
- livG (MRBBS_3327): High-affinity branched-chain amino acid transport ATP-binding protein LivG [K01995]
- livG (MRBBS_0385): putative branched-chain amino acid transport ATP-binding protein LivG [K01995]
- braF (MRBBS_2592): High-affinity branched-chain amino acid transport ATP-binding protein BraF [K01995]
- braF (MRBBS_0081): High-affinity branched-chain amino acid transport ATP-binding protein BraF [K01995]
- braF (MRBBS_1077): High-affinity branched-chain amino acid transport ATP-binding protein BraF [K01995]
- livF (MRBBS_0384): High-affinity branched-chain amino acid transport ATP-binding protein LivF [K01996]
- livF (MRBBS_2247): High-affinity branched-chain amino acid transport ATP-binding protein LivF [K01996]
- livF (MRBBS_3308): High-affinity branched-chain amino acid transport ATP-binding protein LivF [K01996]
- livF (MRBBS_3328): High-affinity branched-chain amino acid transport ATP-binding protein LivF [K01996]
- livF (MRBBS_2591): High-affinity branched-chain amino acid transport ATP-binding protein LivF [K01996]
- livF (MRBBS_0082): High-affinity branched-chain amino acid transport ATP-binding protein LivF [K01996]
- livF (MRBBS_1078): High-affinity branched-chain amino acid transport ATP-binding protein LivF [K01996]
- livF (MRBBS_2022): High-affinity branched-chain amino acid transport ATP-binding protein LivF [K01996]
- metQ (MRBBS_0194): putative D-methionine-binding lipoprotein metQ [K02073]
- metI (MRBBS_0193): Methionine import system permease protein metI [K02072]
- metN2 (MRBBS_0192): Methionine import ATP-binding protein MetN 2 [K02071]
- amiC (MRBBS_3032): Aliphatic amidase expression-regulating protein [K11959]
- amiC (MRBBS_1184): Aliphatic amidase expression-regulating protein [K11959]
- amiC (MRBBS_2019): Aliphatic amidase expression-regulating protein [K11959]
- livH (MRBBS_3031): High-affinity branched-chain amino acid transport system permease protein livH [K11960]
- livH (MRBBS_1185): High-affinity branched-chain amino acid transport system permease protein livH [K11960]
- livH (MRBBS_2020): High-affinity branched-chain amino acid transport system permease protein livH [K11960]
- livM (MRBBS_1186): High-affinity branched-chain amino acid transport system permease protein livM [K11961]
- livM (MRBBS_3030): High-affinity branched-chain amino acid transport system permease protein livM [K11961]
- rbsA1 (MRBBS_2021): Ribose import ATP-binding protein RbsA 1 [K11961, K11962]
- livG (MRBBS_3029): High-affinity branched-chain amino acid transport ATP-binding protein LivG [K11962]
- livG (MRBBS_1187): High-affinity branched-chain amino acid transport ATP-binding protein LivG [K11962]
- livF (MRBBS_3028): High-affinity branched-chain amino acid transport ATP-binding protein LivF [K11963]
- livF (MRBBS_1188): High-affinity branched-chain amino acid transport ATP-binding protein LivF [K11963]
- MRBBS_2109: ABC-type oligopeptide transport system, periplasmic component [K13893]
- yejB (MRBBS_2110): Inner membrane ABC transporter permease protein yejB [K13894]
- yejE (MRBBS_2111): Inner membrane ABC transporter permease protein yejE [K13895]
- yejF (MRBBS_2112): putative ABC transporter ATP-binding protein YejF [K13896]
- znuA (MRBBS_2485): High-affinity zinc uptake system protein znuA [K09815]
- znuA (MRBBS_1868): High-affinity zinc uptake system protein znuA [K09815]
- znuB (MRBBS_1866): High-affinity zinc uptake system membrane protein znuB [K09816]
- znuB (MRBBS_3689): High-affinity zinc uptake system membrane protein znuB [K09816]
- znuC (MRBBS_1867): Zinc import ATP-binding protein ZnuC [K09817; EC 7.2.2.20]
- znuC (MRBBS_3688): Zinc import ATP-binding protein ZnuC [K09817; EC 7.2.2.20]
- MRBBS_1306: cobalamin (vitamin B12) biosynthesis CbiM protein [K02007]
- ecfT (MRBBS_1304): Energy-coupling factor transporter transmembrane protein EcfT [K02008]
- MRBBS_1303: ABC-type cobalt transport system, ATPase component [K02006]
- MRBBS_1307: hypothetical protein [K10094]
- MRBBS_1305: hypothetical protein [K16915]
- lolC (MRBBS_2357): Lipoprotein-releasing system transmembrane protein lolC [K09808]
- lolD (MRBBS_2356): Lipoprotein-releasing system ATP-binding protein LolD [K09810; EC 7.6.2.-]
- MRBBS_1036: hypothetical protein [K02196]
- ccmC (MRBBS_1035): Heme exporter protein C [K02195]
- ccmB (MRBBS_1034): Heme exporter protein B [K02194]
- ccmA (MRBBS_1033): Cytochrome c biogenesis ATP-binding export protein CcmA [K02193; EC 7.6.2.5]
- lptF (MRBBS_1480): Lipopolysaccharide export system permease protein lptF [K07091]
- lptG (MRBBS_1481): Lipopolysaccharide export system permease protein lptG [K11720]
- lptB (MRBBS_2696): Lipopolysaccharide export system ATP-binding protein LptB [K06861; EC 7.5.2.5]
- nosF (MRBBS_3127): Copper transport ATP-binding protein NosF [K19340]
- ftsX (MRBBS_3661): Cell division protein ftsX [K09811]
- ftsE (MRBBS_3662): Cell division ATP-binding protein FtsE [K09812]
- msbA (MRBBS_2351): Lipid A export ATP-binding/permease protein MsbA [K11085; EC 7.5.2.6]
- MRBBS_0009: ABC transporter, ATP-binding protein [K24821]
- aprD (MRBBS_2491): Alkaline protease secretion ATP-binding protein AprD [K12536]
- cydC (MRBBS_2058): ATP-binding/permease protein CydC [K16012]
- cydD (MRBBS_2057): ATP-binding/permease protein CydD [K16013]
- macB (MRBBS_2294): Macrolide export ATP-binding/permease protein MacB [K05685; EC 7.6.2.-]
